Cardiolipin Biosynthesis CL(12:0/14:1(11Z)/16:0/20:1(11Z)) (PW006421)

Organism: Saccharomyces cerevisiae S288C
Source: YMDB

Reactions of these enzymes among the pathway's metabolites
1. PA(12:0/14:1(11Z)) + Hydrogen Ion + Cytidine triphosphate => Pyrophosphate + CDP-DG(12:0/14:1(11Z)); enzyme: Phosphatidate cytidylyltransferase (CDS1), Phosphatidate cytidylyltransferase, mitochondrial (TAM41)
2. CDP-DG(12:0/14:1(11Z)) + Glycerol 3-phosphate => PGP(16:0/16:0) + Hydrogen Ion + Cytidine monophosphate; enzyme: CDP-diacylglycerol--glycerol-3-phosphate 3-phosphatidyltransferase (PGS1)
3. PGP(16:0/16:0) + water => phosphate + PG(16:0/16:0); enzyme: Phosphatidylglycerophosphatase GEP4, mitochondrial (GEP4)
4. PG(16:0/16:0) + CDP-DG(16:0/20:1(11Z)) => Cytidine monophosphate + Hydrogen Ion + CL(12:0/14:1(11Z)/16:0/20:1(11Z)); enzyme: Cardiolipin synthase (CRD1)
5. CL(12:0/14:1(11Z)/16:0/20:1(11Z)) => 1-MLCL(0:0/16:0/16:0/16:0); enzyme: Cld1p (N1P9W4)
6. 2-MLCL(16:0/16:0/16:0/0:0) => CL(12:0/14:1(11Z)/16:0/20:1(11Z)); enzyme: Taz1p (N1NWI7)

Proteins
Probable 1-acyl-sn-glycerol-3-phosphate acyltransferase (SLC1, YDL052C, P33333); Glycerol-3-phosphate O-acyltransferase 1 (GPT1, YBL011W, P32784); Glycerol-3-phosphate O-acyltransferase 2 (GPT2, YKR067W, P36148); Lysophospholipid acyltransferase (ALE1, YOR175C, Q08548); CDP-diacylglycerol--glycerol-3-phosphate 3-phosphatidyltransferase (PGS1, YCL004W, P25578); Phosphatidate cytidylyltransferase (CDS1, YBR029C, P38221); Cardiolipin synthase (CRD1, YDL142C, Q07560); Lipase 5 (TGL5, YOR081C, Q12043); Lipase 4 (TGL4, YKR089C, P36165); Phosphatidylglycerophosphatase GEP4, mitochondrial (GEP4, YHR100C, P38812); Taz1p (N1NWI7); Cld1p (N1P9W4); Mitochondrial distribution and morphology protein 35 (MDM35, YKL053C-A, O60200); Mitochondrial distribution and morphology protein 10 (MDM10, YAL010C, P18409); Maintenance of mitochondrial morphology protein 1 (MMM1, YLL006W, P41800); Mitochondrial distribution and morphology protein 34 (MDM34, YGL219C, P53083); Phosphatidate cytidylyltransferase, mitochondrial (TAM41, YGR046W, P53230); Protein UPS1, mitochondrial (UPS1, YLR193C, Q05776); Lysophosphatidic acid:oleoyl-CoA acyltransferase 1 (LOA1, YPR139C, Q06508); Mitochondrial distribution and morphology protein 12 (MDM12, YOL009C, Q92328)

Metabolites
Coenzyme A; Glycerol 3-phosphate; Pyrophosphate; LPA(16:0/0:0); Cytidine triphosphate; Palmityl-CoA; Dihydroxyacetone phosphate; Cytidine monophosphate; NADPH; NADP; hexadec-2-enoyl-CoA; palmitoyl-CoA; hydron; water; phosphate; PA(16:0/16:1(9Z)); CL(12:0/14:1(11Z)/16:0/20:1(11Z)); 1-MLCL(0:0/16:0/16:0/16:0); 2-MLCL(16:0/16:0/16:0/0:0); CDP-DG(12:0/14:1(11Z)); CDP-DG(16:0/20:1(11Z)); PA(12:0/14:1(11Z)); PGP(16:0/16:0); PG(16:0/16:0); Glycerone phosphate